One carbon pool by folate in Isosphaera pallida (strain ATCC 43644 / DSM 9630 / IS1B)
Subsystem of Path2Models BMID000000140640, a genome-scale metabolic model of Isosphaera pallida (strain ATCC 43644 / DSM 9630 / IS1B). It holds 26 reactions and 23 genes.
The model assigns no subsystems; reactions are grouped by the KEGG pathway of their KEGG reaction, so a group may be only a fragment of its pathway. Arrows are two-way because the pipeline did not curate directions.

- (6R)-5,10-methylenetetrahydrofolate + dUMP ⇌ dTMP + dihydrofolate(2-) in the intracellular. 5,10-Methylenetetrahydrofolate:dUMP C-methyltransferase (EC 2.1.1.45), encoded by Isop_2207 or MetaCyc_GI5T_2243_MONOMER. KEGG R02101.
- H(+) + NADH(2-) + dihydrofolate(2-) ⇌ (6S)-5,6,7,8-tetrahydrofolate + NAD(+) in the intracellular. 5,6,7,8-tetrahydrofolate:NAD+ oxidoreductase (EC 1.5.1.3), encoded by Isop_2583. KEGG R00936.
- H(+) + NADH(2-) + folate ⇌ dihydrofolate(2-) + NAD(+) in the intracellular. dihydrofolate:NAD+ oxidoreductase (EC 1.5.1.3), encoded by Isop_2583. KEGG R02235.
- H(+) + dihydrofolate(2-) + NADPH ⇌ NADP(+) + (6S)-5,6,7,8-tetrahydrofolate in the intracellular. 5,6,7,8-tetrahydrofolate:NADP+ oxidoreductase (EC 1.5.1.3), encoded by Isop_2583 or MetaCyc_GI5T_2621_MONOMER. KEGG R00939.
- H(+) + NADPH + folate ⇌ dihydrofolate(2-) + NADP(+) in the intracellular. dihydrofolate:NADP+ oxidoreductase (EC 1.5.1.3), encoded by Isop_2583. KEGG R02236.
- H(+) + (6R)-5,10-methylenetetrahydrofolate + NADPH ⇌ 5-methyltetrahydrofolate(2-) + NADP(+) in the intracellular. 5-methyltetrahydrofolate:NADP+ oxidoreductase (EC 1.5.1.20, 1.7.99.5), encoded by Isop_3311. KEGG R01224.
- L-methionine zwitterion + (6S)-5,6,7,8-tetrahydrofolate ⇌ homocysteine zwitterion + 5-methyltetrahydrofolate(2-) in the intracellular. 5-Methyltetrahydrofolate:L-homocysteine S-methyltransferase (EC 2.1.1.13, 2.1.1.14), encoded by Isop_0668 or Isop_0351 or MetaCyc_GI5T_676_MONOMER. KEGG R00946.
- H(+) + NADH(2-) + (6R)-5,10-methylenetetrahydrofolate ⇌ 5-methyltetrahydrofolate(2-) + NAD(+) in the intracellular. 5-methyltetrahydrofolate:NAD+ oxidoreductase (EC 1.5.1.20), encoded by Isop_3311 or MetaCyc_GI5T_3364_MONOMER. KEGG R07168.
- 2 H(+) + 2 reduced ferredoxin + (6R)-5,10-methylenetetrahydrofolate ⇌ 2 oxidized ferredoxin + 5-methyltetrahydrofolate(2-) in the intracellular. 5-methyltetrahydrofolate:ferredoxin oxidoreductase (EC 1.5.7.1), encoded by Isop_3311. KEGG R01217.
- H(+) + 5-methyltetrahydrofolate(2-) + dimethyl sulfide ⇌ trimethylsulfonium + (6S)-5,6,7,8-tetrahydrofolate in the intracellular. Trimethylsulfonium:tetrahydrofolate N-methyltransferase (EC 2.1.1.19), no gene assigned. KEGG R02573.
- H(+) + N(2)-formyl-N(1)-(5-phospho-D-ribosyl)glycinamide(2-) + (6S)-5,6,7,8-tetrahydrofolate ⇌ 10-formyltetrahydrofolate(2-) + N(1)-(5-phospho-D-ribosyl)glycinamide(1-) in the intracellular. 10-Formyltetrahydrofolate:5'-phosphoribosylglycinamide formyltransferase (EC 2.1.2.2), encoded by Isop_0337 or Isop_0525 or Isop_1057 or MetaCyc_GI5T_344_MONOMER. KEGG R04325.
- 10-formyltetrahydrofolate(2-) + 5-amino-1-(5-phospho-D-ribosyl)imidazole-4-carboxamide(2-) ⇌ 5-formamido-1-(5-phospho-D-ribosyl)imidazole-4-carboxamide(2-) + (6S)-5,6,7,8-tetrahydrofolate in the intracellular. 10-Formyltetrahydrofolate:5'-phosphoribosyl-5-amino-4-imidazolecarboxamide formyltransferase (EC 2.1.2.3), encoded by Isop_0525 or Isop_0337 or Isop_1057 or MetaCyc_GI5T_533_MONOMER. KEGG R04560.
- (6R)-5,10-methylenetetrahydrofolate + H2O + glycine ⇌ L-serine + (6S)-5,6,7,8-tetrahydrofolate in the intracellular. 5,10-Methylenetetrahydrofolate:glycine hydroxymethyltransferase (EC 2.1.2.1), encoded by Isop_2133 or Isop_2685 or MetaCyc_GI5T_2167_MONOMER. KEGG R00945.
- NH4(+) + dihydrolipoylprotein + (6R)-5,10-methylenetetrahydrofolate ⇌ (6S)-5,6,7,8-tetrahydrofolate + S(8)-aminomethyldihydrolipoylprotein in the intracellular. S-aminomethyldihydrolipoylprotein:(6S)-tetrahydrofolate aminomethyltransferase (ammonia-forming) (EC 2.1.2.10), encoded by Isop_2685 or Isop_2133. KEGG R04125.
- H2O + N(1)-(5-phospho-D-ribosyl)glycinamide(1-) + (6R)-5,10-methenyltetrahydrofolate ⇌ 2 H(+) + N(2)-formyl-N(1)-(5-phospho-D-ribosyl)glycinamide(2-) + (6S)-5,6,7,8-tetrahydrofolate in the intracellular. R04326 (EC 2.1.2.2), encoded by Isop_0337. KEGG R04326.
- (6S)-5,6,7,8-tetrahydrofolate + N-formylmethionyl-tRNA(fMet) ⇌ 10-formyltetrahydrofolate(2-) + Met-tRNA(Met) in the intracellular. 10-Formyltetrahydrofolate:L-methionyl-tRNA N-formyltransferase (EC 2.1.2.9), encoded by Isop_2277. KEGG R03940.
- H2O + (6R)-5,10-methenyltetrahydrofolate ⇌ H(+) + 10-formyltetrahydrofolate(2-) in the intracellular. 5,10-Methenyltetrahydrofolate 5-hydrolase (decyclizing) (EC 3.5.4.9, 6.3.4.3), encoded by Isop_0092 or MetaCyc_GI5T_92_MONOMER. KEGG R01655.
- ATP + formate + (6S)-5,6,7,8-tetrahydrofolate ⇌ 10-formyltetrahydrofolate(2-) + ADP + phosphate in the intracellular. Formate:tetrahydrofolate ligase (ADP-forming) (EC 3.5.4.9, 6.3.4.3), encoded by Isop_1057 or Isop_0337 or Isop_0525 or MetaCyc_GI5T_1070_MONOMER. KEGG R00943.
- H2O + 10-formyltetrahydrofolate(2-) ⇌ H(+) + formate + (6S)-5,6,7,8-tetrahydrofolate in the intracellular. 10-Formyltetrahydrofolate amidohydrolase (EC 3.5.1.10), no gene assigned. KEGG R00944.
- 2 H(+) + 2 NADH(2-) + folate ⇌ (6S)-5,6,7,8-tetrahydrofolate + 2 NAD(+) in the intracellular. 5,6,7,8-tetrahydrofolate:NAD+ oxidoreductase (EC 1.5.1.3), encoded by Isop_2583. KEGG R00937.
- (6R)-5,10-methylenetetrahydrofolate + NAD(+) ⇌ NADH(2-) + (6R)-5,10-methenyltetrahydrofolate in the intracellular. 5,10-methylenetetrahydrofolate:NAD+ oxidoreductase (EC 1.5.1.15, 1.5.1.5), encoded by Isop_0092 or MetaCyc_GI5T_92_MONOMER. KEGG R01218.
- (6R)-5,10-methylenetetrahydrofolate + NADP(+) ⇌ (6R)-5,10-methenyltetrahydrofolate + NADPH in the intracellular. 5,10-methylenetetrahydrofolate:NADP+ oxidoreductase (EC 1.5.1.5), encoded by Isop_0092 or MetaCyc_GI5T_92_MONOMER or MetaCyc_GI5T_1022_MONOMER. KEGG R01220.
- H(+) + ATP + 5-Formyltetrahydrofolate ⇌ H(+) + (6R)-5,10-methenyltetrahydrofolate + ADP + phosphate in the intracellular. 5-Formyltetrahydrofolate cyclo-ligase (ADP-forming) (EC 6.3.3.2), encoded by Isop_2833. KEGG R02301.
- H2O + (6R)-5,10-methenyltetrahydrofolate ⇌ H(+) + 5-Formyltetrahydrofolate in the intracellular. S-Aminomethyldihydrolipoylprotein:(6S)-tetrahydrofolate aminomethyltransferase (ammonia-forming) (EC 2.1.2.10), encoded by Isop_2685. KEGG R02300.
- 2 H(+) + 2 NADPH + folate ⇌ 2 NADP(+) + (6S)-5,6,7,8-tetrahydrofolate in the intracellular. 5,6,7,8-tetrahydrofolate:NADP+ oxidoreductase (EC 1.5.1.3), encoded by Isop_2583. KEGG R00940.
- D-alanine zwitterion + (6R)-5,10-methylenetetrahydrofolate + H2O ⇌ 2-methylserine zwitterion + (6S)-5,6,7,8-tetrahydrofolate in the intracellular. 5,10-Methylenetetrahydrofolate:D-alanine 2-hydroxymethyltransferase (EC 2.1.2.7), encoded by Isop_2133 or Isop_2685. KEGG R01225.